AGORA 1.03 Lactobacillus coryniformis subsp. coryniformis CECT 5711: genome-scale metabolic model of Lactobacillus coryniformis subsp. coryniformis CECT 5711
AGORA reconstructs the metabolism of human gut microbes semi-automatically (Magnusdottir et al. 2017, PMID 27893703).

The model has 1255 reactions, 1107 metabolites and 786 genes. Metabolites by compartment: cytosol 966, extracellular space 141.

Subsystems (reactions, genes):
- Transport, extracellular: 159, 140
- Glycerophospholipid metabolism: 156, 19
- Exchange/demand reaction: 150, 120
- Fatty acid synthesis: 96, 12
- Cell wall biosynthesis: 67, 37
- Nucleotide interconversion: 56, 39
- Glycolysis/gluconeogenesis: 34, 48
- Vitamin B12 metabolism: 31, 22
- Pentose phosphate pathway: 25, 24
- Folate metabolism: 23, 19
- Pyrimidine synthesis: 23, 16
- Valine, leucine, and isoleucine metabolism: 22, 12
- Methionine and cysteine metabolism: 21, 24
- Pyruvate metabolism: 18, 35
- Arginine and proline metabolism: 18, 16
- Peptide metabolism: 18, 4
- Ubiquinone and other terpenoid-quinone biosynthesis: 17, 5
- Starch and sucrose metabolism: 17, 12
- Glycine, serine, alanine, and threonine metabolism: 15, 25
- Fructose and mannose metabolism: 15, 21
- Citric acid cycle: 13, 10
- Pentose and glucuronate interconversions: 12, 17
- Aminosugar metabolism: 12, 13
- Histidine metabolism: 12, 13
- CoA synthesis: 11, 9
- Glyoxylate and dicarboxylate metabolism: 11, 6
- NAD metabolism: 11, 11
- Propanoate metabolism: 10, 19
- Purine synthesis: 10, 13
- Tryptophan metabolism: 9, 8
- Alanine and aspartate metabolism: 9, 14
- Reactions with no subsystem: 9, 12
- Phenylalanine metabolism: 9, 7
- Pyrimidine catabolism: 8, 8
- Thiamine metabolism: 8, 10
- Galactose metabolism: 7, 16
- Vitamin B6 metabolism: 6, 6
- Purine catabolism: 6, 13
- Urea cycle: 6, 8
- Heme synthesis: 6, 7
- Squalene and cholesterol synthesis: 6, 7
- Plant polysaccharide degradation: 6, 5
- Lysine metabolism: 5, 4
- Sulfur metabolism: 5, 10
- Terpenoid backbone biosynthesis: 5, 4
- Vitamin B2 metabolism: 5, 8
- Nucleotide salvage pathway: 4, 3
- Glutathione metabolism: 4, 8
- Cholesterol metabolism: 4, 5
- Glutamate metabolism: 4, 6
- Unassigned: 4, 5
- Tyrosine metabolism: 3, 12
- Lipopolysaccharide biosynthesis: 3, 3
- Inositol phosphate metabolism: 3, 1
- Nitrogen metabolism: 3, 5
- Butanoate metabolism: 2, 3
- Fatty acid oxidation: 2, 4
- Biotin metabolism: 2, 11
- Nucleotide sugar metabolism: 2, 2
- tRNA Charging: 2, 2
- Miscellaneous: 2, 0
- Selenoamino acid metabolism: 2, 2
- Benzoate degradation: 1, 1
- beta-Alanine metabolism: 1, 1
- Ascorbate and aldarate metabolism: 1, 1
- Tetrahydrobiopterin metabolism: 1, 3
- Oxidative phosphorylation: 1, 1
- Vitamin A metabolism: 1, 6
- Carbon fixation in photosynthetic organisms: 1, 1
- ROS detoxification: 1, 2
- Others: 1, 1
- CoA catabolism: 1, 1
- Bile acid synthesis: 1, 6

Biomass reaction biomass158: 0.0079397 10-Formyltetrahydrofolate + 0.0079397 2-Demethylmenaquinone 8 + 0.0079397 5-Methyltetrahydrofolate + 0.0079397 acyl carrier protein + 0.0018061 Peptidoglycan polymer (n subunits) + 0.0079397 Adenosylcobalamin + 0.0018061 Anteisoheptadecanoyllipoteichoic acid (n=24), linked, unsubstituted + 0.0018061 Anteisoheptadecanoyllipoteichoic acid (n=24), linked, N-acetyl-D-glucosamine + 0.0018061 Anteisoheptadecanoyllipoteichoic acid (n=24), linked, D-alanine substituted + 0.0018061 Anteisoheptadecanoyllipoteichoic acid (n=24), linked, glucose substituted + 0.26756 L-alanine + 0.0079397 S-Adenosyl-L-methionine + 0.1934 L-argininium(1+) + 0.14833 L-asparagine + 0.14833 L-aspartate(1-) + 41.2914 ATP + 0.0079397 calcium(2+) + 0.0079397 Chloride + 0.0085871 cardiolipin (tetraoctadecanoyl, n-C18:0) + 0.0085871 cardiolipin (14-methyl-hexadecanoyl, anteiso-C17) + 0.0085871 cardiolipin (15-methyl-hexadecanoyl, iso-C17) + 0.0079397 Coenzyme A + 0.0079397 Co2+ + 0.026124 CTP + 0.0079397 Cu2+ + 0.056954 L-cysteine + 0.015365 dATP + 0.01151 dCTP + 0.01151 dGTP + DNA replication + 0.015365 dTTP + 0.0079397 Flavin adenine dinucleotide oxidized + 0.0079397 Fe2+ + 0.0079397 Fe3+ + 0.26101 L-glutamine + 0.26101 L-glutamate(1-) + 0.40933 Glycine + 0.0018061 glycerol teichoic acid (n=45), linked, unsubstituted + 0.0018061 glycerol teichoic acid (n=45), linked, D-ala substituted + 0.0018061 glycerol teichoic acid (n=45), linked, glucose substituted + 0.0079397 Reduced glutathione + 0.042403 GTP + 41.257 proton + 0.081948 L-histidine + 0.0018061 Isoheptadecanoyllipoteichoic acid (n=24), linked, unsubstituted + 0.0018061 Isoheptadecanoyllipoteichoic acid (n=24), linked, N-acetyl-D-glucosamine + 0.0018061 Isoheptadecanoyllipoteichoic acid (n=24), linked, D-alanine substituted + 0.0018061 Isoheptadecanoyllipoteichoic acid (n=24), linked, glucose substituted + 0.27043 L-isoleucine + 0.0079397 potassium + 0.34746 L-leucine + 0.3237 L-lysinium(1+) + 0.1135 L-methionine + 0.0079397 magnesium + 0.0079397 Mn2+ + 0.0079397 Menaquinone 8 + 0.0079397 Nicotinamide adenine dinucleotide + 0.0079397 Nicotinamide adenine dinucleotide phosphate + 0.0085871 phosphatidylethanolamine (dioctadecanoyl, n-C18:0) + 0.0085871 Phosphatidylethanolamine (14-methyl-hexadecanoyl, anteiso-C17) + 0.0085871 Phosphatidylethanolamine (15-methyl-hexadecanoyl, iso-C17) + 0.0085871 Phosphatidylglycerol (dioctadecanoyl, n-C18:0) + 0.0085871 Phosphatidylglycerol (14-methyl-hexadecanoyl, anteiso-C17) + 0.0085871 Phosphatidylglycerol (15-methyl-hexadecanoyl, iso-C17) + 0.17619 L-phenylalanine + 0.0079397 Protoheme + 0.16103 L-proline + Protein biosynthesis + 0.0079397 Putrescine + 0.0079397 Pyridoxal 5-phosphate + 0.0079397 Ubiquinone-8 + 0.0079397 Riboflavin + RNA transcription + 0.21675 L-serine + 0.0079397 Siroheme + 0.0079397 sulfate + 0.0079397 Spermidine + 0.0018061 Stearoyllipoteichoic acid (n=24), linked, unsubstituted + 0.0018061 Stearoyllipoteichoic acid (n=24), linked, N-acetyl-D-glucosamine + 0.0018061 Stearoyllipoteichoic acid (n=24), linked, D-alanine substituted + 0.0018061 Stearoyllipoteichoic acid (n=24), linked, glucose substituted + 0.0018061 minor teichoic acid (acetylgalactosamine glucose phosphate, n=30) + 0.0079397 5,6,7,8-Tetrahydrofolate + 0.0079397 Thiamine diphosphate + 0.18684 L-threonine + 0.054496 L-tryptophan + 0.11104 L-tyrosine + 0.0018061 Undecaprenyl diphosphate + 0.028225 UTP + 0.30772 L-valine + 0.0079397 Zinc => 0.0072242 Peptidoglycan polymer (n-1 subunits) + 41.257 ADP + 0.0079397 apoprotein + Produced biomass + 0.0079397 Cobinamide + 0.0079397 5,6-Dimethylbenzimidazole + 45.354 Water + 41.2491 hydrogenphosphate + 0.1849 Diphosphate